Cardiolipin Biosynthesis CL(i-14:0/i-16:0/i-13:0/i-18:0) (SMP0063093, PW064052)

Organism: Homo sapiens
Category: Disease

Description
Cardiolipin (CL) is an important component of the inner mitochondrial membrane where it constitutes about 20% of the total lipid composition. It is essential for the optimal function of numerous enzymes that are involved in mitochondrial energy metabolism. (Wikipedia) Cardiolipin biosynthesis occurs mainly in the mitochondria, but there also exists an alternative synthesis route for CDP-diacylglycerol that takes place in the endoplasmic reticulum. This second route may supplement this pathway. All membrane-localized enzymes are coloured dark green in the image. First, dihydroxyacetone phosphate (or glycerone phosphate) from glycolysis is used by the cytosolic enzyme glycerol-3-phosphate dehydrogenase [NAD(+)] to synthesize sn-glycerol 3-phosphate. Second, the mitochondrial outer membrane enzyme glycerol-3-phosphate acyltransferase esterifies an acyl-group to the sn-1 position of sn-glycerol 3-phosphate to form 1-acyl-sn-glycerol 3-phosphate (lysophosphatidic acid or LPA). Third, the enzyme 1-acyl-sn-glycerol-3-phosphate acyltransferase converts LPA into phosphatidic acid (PA or 1,2-diacyl-sn-glycerol 3-phosphate) by esterifying an acyl-group to the sn-2 position of the glycerol backbone. PA is then transferred to the inner mitochondrial membrane to continue cardiolipin synthesis. Fourth, magnesium-dependent phosphatidate cytidylyltransferase catalyzes the conversion of PA into CDP-diacylglycerol. Fifth, CDP-diacylglycerol--glycerol-3-phosphate 3-phosphatidyltransferase synthesizes phosphatidylglycerophosphate (PGP). Sixth, phosphatidylglycerophosphatase and protein-tyrosine phosphatase dephosphorylates PGP to form phosphatidylglycerol (PG). Last, cardiolipin synthase catalyzes the synthesis of cardiolipin by transferring a phosphatidyl group from a second CDP-diacylglycerol to PG. It requires a divalent metal cation cofactor. Newly synthesized cardiolipins undergo remodeling, a process carried out by the enzyme tafazzin. A mutated tafazzin gene disrupts this post-synthetic remodeling and causes Barth syndrome (BTHS), an X-linked human disease (PMID: 16973164). BTHS patients seem to lack acyl specificity and consequently, many potential cardiolipin species can exist (PMID: 16226238).

Proteins
Phosphatidate cytidylyltransferase 2 (CDS2, O95674); Cardiolipin synthase (CRLS1, Q9UJA2); CDP-diacylglycerol--glycerol-3-phosphate 3-phosphatidyltransferase, mitochondrial (PGS1, Q32NB8); Glycerol-3-phosphate acyltransferase 1, mitochondrial (GPAM, Q9HCL2); Glycerol-3-phosphate dehydrogenase [NAD(+)], cytoplasmic (GPD1, P21695); Phosphatidylglycerophosphatase and protein-tyrosine phosphatase 1 (PTPMT1, Q8WUK0); 1-acyl-sn-glycerol-3-phosphate acyltransferase epsilon (AGPAT5, Q9NUQ2)

Metabolites
CDP-DG(i-13:0/i-18:0); CDP-DG(i-14:0/i-16:0); CL(i-14:0/i-16:0/i-13:0/i-18:0); Coenzyme A; Cytidine monophosphate; Cytidine triphosphate; Dihydroxyacetone phosphate; Glycerol 3-phosphate; Hydrogen Ion; Isohexadecanoyl-CoA; Isotetradecanoyl-CoA; LPA(i-14:0/0:0); NAD; NADH; PA(i-14:0/i-16:0); PG(i-14:0/i-16:0); PGP(i-14:0/i-16:0); Phosphate; Pyrophosphate; Water

Steps
1. NADH + Dihydroxyacetone phosphate + Hydrogen Ion => NAD + Glycerol 3-phosphate; catalysed by Glycerol-3-phosphate dehydrogenase [NAD(+)], cytoplasmic (GPD1)
2. Isotetradecanoyl-CoA + Glycerol 3-phosphate => Coenzyme A + LPA(i-14:0/0:0); catalysed by Glycerol-3-phosphate acyltransferase 1, mitochondrial (GPAM)
3. LPA(i-14:0/0:0) + Isohexadecanoyl-CoA => Coenzyme A + PA(i-14:0/i-16:0); catalysed by 1-acyl-sn-glycerol-3-phosphate acyltransferase epsilon (AGPAT5)
4. Cytidine triphosphate + PA(i-14:0/i-16:0) => CDP-DG(i-14:0/i-16:0) + Pyrophosphate; catalysed by Phosphatidate cytidylyltransferase 2 (CDS2); EC 2.7.7.41
5. CDP-DG(i-14:0/i-16:0) + Glycerol 3-phosphate => Cytidine monophosphate + PGP(i-14:0/i-16:0); catalysed by CDP-diacylglycerol--glycerol-3-phosphate 3-phosphatidyltransferase, mitochondrial (PGS1); EC 2.7.8.5
6. Water + PGP(i-14:0/i-16:0) => PG(i-14:0/i-16:0) + Phosphate; catalysed by Phosphatidylglycerophosphatase and protein-tyrosine phosphatase 1 (PTPMT1)
7. PG(i-14:0/i-16:0) + CDP-DG(i-13:0/i-18:0) => CL(i-14:0/i-16:0/i-13:0/i-18:0) + Cytidine monophosphate; catalysed by Cardiolipin synthase (CRLS1)

Linked pathways
Glycolysis via Dihydroxyacetone phosphate

References
PMID 16678169, PMID 21173190, PMID 22409430, PMID 18238778, PMID 16460752, PMID 24549054, PMID 7772607, PMID 14702039, PMID 17974005